One subsystem of lane821s003043_bin.1.s (franciscozorrilla/soil_auxo), a genome-scale metabolic model of an organism or community that the file does not name: 5 reactions and 3 genes.
The model file names no subsystems; reactions are grouped by the subsystem or pathway that their identifiers have in BiGG, VMH, KEGG or MetaCyc, so a group may be only a fragment of its pathway.

reaction | equation | compartment | EC | gene rule | PMID
2-Oxogluterate dehydrogenase | 2-Oxoglutarate + CoA + NAD+ => CO2 + NADH + Succinyl-CoA | cytosol | 1.2.1.52, 1.2.4.2, 1.8.1.4, 2.3.1.61 | NODE_6_length_164943_cov_907_760132_51 | -
Fumarase | Fumarate + H2O <=> L-Malate | cytosol | 4.2.1.2 | - | -
Malate dehydrogenase | L-Malate + NAD+ <=> H+ + NADH + Oxaloacetate | cytosol | 1.1.1.299, 1.1.1.37 | NODE_2_length_616176_cov_1010_765517_82 | -
Malate dehydrogenase (ubiquinone 8 as acceptor) | L-Malate + Ubiquinone-8 => Oxaloacetate + Ubiquinol-8 | cytosol | - | NODE_1_length_1164026_cov_983_242877_794 | -
Malate dehydrogenase (menaquinone 8 as acceptor) | L-Malate + Menaquinone 8 => Menaquinol 8 + Oxaloacetate | cytosol | - | NODE_1_length_1164026_cov_983_242877_794 | -

Subsystem: Citric Acid Cycle